# Cardiolipin Biosynthesis CL(12:0/i-14:0/15:0/i-15:0) (SMP0620471)

Organism: Rattus norvegicus
Category: Metabolite Pathway / Metabolic
Propagated by homology from SMP0193545

## Description
Cardiolipin (CL) is an important component of the inner mitochondrial membrane where it constitutes about 20% of the total lipid composition. It is essential for the optimal function of numerous enzymes that are involved in mitochondrial energy metabolism (Wikipedia). Cardiolipin biosynthesis occurs mainly in the mitochondria, but there also exists an alternative synthesis route for CDP-diacylglycerol that takes place in the endoplasmic reticulum. This second route may supplement this pathway. All membrane-localized enzymes are coloured dark green in the image. First, dihydroxyacetone phosphate (or glycerone phosphate) from glycolysis is used by the cytosolic enzyme glycerol-3-phosphate dehydrogenase [NAD(+)] to synthesize sn-glycerol 3-phosphate. Second, the mitochondrial outer membrane enzyme glycerol-3-phosphate acyltransferase esterifies an acyl-group to the sn-1 position of sn-glycerol 3-phosphate to form 1-acyl-sn-glycerol 3-phosphate (lysophosphatidic acid or LPA). Third, the enzyme 1-acyl-sn-glycerol-3-phosphate acyltransferase converts LPA into phosphatidic acid (PA or 1,2-diacyl-sn-glycerol 3-phosphate) by esterifying an acyl-group to the sn-2 position of the glycerol backbone. PA is then transferred to the inner mitochondrial membrane to continue cardiolipin synthesis. Fourth, magnesium-dependent phosphatidate cytidylyltransferase catalyzes the conversion of PA into CDP-diacylglycerol. Fifth, CDP-diacylglycerol--glycerol-3-phosphate 3-phosphatidyltransferase synthesizes phosphatidylglycerophosphate (PGP). Sixth, phosphatidylglycerophosphatase and protein-tyrosine phosphatase dephosphorylates PGP to form phosphatidylglycerol (PG). Last, cardiolipin synthase catalyzes the synthesis of cardiolipin by transferring a phosphatidyl group from a second CDP-diacylglycerol to PG. It requires a divalent metal cation cofactor.

## References
PMID 15057822, PMID 22673903, PMID 15489334, PMID 15632090